KBase model GCF_000010525.1, a genome-scale metabolic model of Azorhizobium caulinodans ORS 571: subsystems with one or two reactions
The model file names no subsystems; reactions are grouped by the subsystem or pathway that their identifiers have in BiGG, VMH, KEGG or MetaCyc, so a group may be only a fragment of its pathway.

Biosynthesis of siderophore group nonribosomal peptides
1. Isochorismate pyruvate-hydrolase (rxn02177_c0), EC 3.3.2.1
   H2O + Isochorismate → Pyruvate + 2,3-Dihydroxy-2,3-dihydrobenzoate  (cytosol)
   Genes: AZC_RS01055

Cysteine Metabolism
1. Sulfate adenyltransferase (rxn09240_c0)
   H2O + ATP + GTP + Sulfate ⇌ Phosphate + PPi + GDP + H+ + APS  (cytosol)
   Genes: AZC_RS04760 and AZC_RS04755
2. O3-acetyl-L-serine:thiosulfate 2-amino-2-carboxyethyltransferase (reducing, L-cysteine-forming) (rxn05733_c0), EC 2.5.1.47, 2.5.1.49
   H2S2O3 + O-Acetyl-L-serine + trdrd → Acetate + H+ + Sulfite + L-Cysteine + trdox  (cytosol)
   Genes: AZC_RS14610 and AZC_RS03625 and AZC_RS00140

glycerol-3-phosphate to cytochrome bo oxidase electron transfer
1. sn-glycerol 3-phosphate:ubiquinone-8 oxidoreductase (rxn08556_c0), EC 1.1.5.3, 1.1.99.5
   Glycerol-3-phosphate + Ubiquinone-8 → Glycerone-phosphate + Ubiquinol-8  (cytosol)
   Genes: AZC_RS14015
2. anaerobic glycerol-3-phosphate dehydrogenase (rxn08558_c0), EC 1.1.5.3, 1.1.99.5
   Glycerol-3-phosphate + 2-Demethylmenaquinone 8 → Glycerone-phosphate + 2-Demethylmenaquinol 8  (cytosol)
   Genes: AZC_RS14015

superpathway of (Kdo)2-lipid A biosynthesis
1. D-arabinose-5-phosphate aldose-ketose-isomerase (rxn01117_c0), EC 5.3.1.13
   D-Arabinose5-phosphate ⇌ D-Ribulose5-phosphate  (cytosol)
   Genes: AZC_RS03610

(aminomethyl)phosphonate degradation
1. diphosphate phosphohydrolase (rxn00001_c0), EC 3.6.1.1
   H2O + PPi → 2 Phosphate + H+  (cytosol)
   Genes: AZC_RS03470

Lipid A-core biosynthesis (E. coli K-12)
1. heptosyltransferase I (LPS core synthesis) (rxn08710_c0), EC 2.4.-.-
   3 H+ + kdo2-lipid a + ADP-L-glycero-D-manno-heptose ⇌ ADP + heptosyl-kdo2-lipidA  (cytosol)
   Genes: AZC_RS11650
2. heptosyltransferase II (LPS core synthesis) (rxn08711_c0), EC 2.-.-.-
   ADP-L-glycero-D-manno-heptose + heptosyl-kdo2-lipidA ⇌ ADP + heptosyl-heptosyl-kdo2-lipidA  (cytosol)
   Genes: AZC_RS11645

Ascorbate and aldarate metabolism
1. galactarate hydro-lyase (5-dehydro-4-deoxy-D-glucarate-forming) (rxn03887_c0), EC 4.2.1.42
   D-Mucic acid → H2O + 5-Dehydro-4-deoxy-D-glucarate  (cytosol)
   Genes: AZC_RS13640
2. 5-Dehydro-4-deoxy-D-glucarate hydro-lyase (decarboxylating) (rxn01634_c0), EC 4.2.1.41
   H+ + 5-Dehydro-4-deoxy-D-glucarate → H2O + CO2 + 2,5-Dioxopentanoate  (cytosol)
   Genes: AZC_RS13650

Taurine and hypotaurine metabolism
1. ATP:acetate phosphotransferase (rxn00225_c0), EC 2.7.2.1, 2.7.2.15
   ATP + Acetate ⇌ ADP + Acetylphosphate  (cytosol)
   Genes: AZC_RS12530 and AZC_RS00955
2. acetyl-CoA:phosphate acetyltransferase (rxn00173_c0), EC 2.3.1.8
   Phosphate + Acetyl-CoA ⇌ CoA + Acetylphosphate  (cytosol)
   Genes: AZC_RS12525 and AZC_RS00950

Polycyclic aromatic hydrocarbon degradation
1. 1-hydroxy-2-naphthoate,NADH:oxygen oxidoreductase (2-hydroxylating, decarboxylating) (rxn03906_c0), EC 1.14.13.1, 1.14.13.135
   NADH + O2 + 2 H+ + 1-Hydroxy-2-naphthoate → H2O + NAD + CO2 + 1,2-Naphthalenediol  (cytosol)
   Genes: AZC_RS18220 and AZC_RS10965

Transport, Vacuolar
1. H2Ot5 (rxn05319_c0)
   H2O [cytosol] → H2O [extracellular space]
2. L-lysine transport out via proton antiport reversible (rxn05305_c0)
   L-Lysine [cytosol] + H+ [extracellular space] ⇌ L-Lysine [extracellular space] + H+ [cytosol]
   Genes: AZC_RS19575

Inositol phosphate metabolism
1. 1D-myo-Inositol 1-phosphate phosphohydrolase (rxn00881_c0), EC 3.1.3.25
   H2O + Inositol 1-phosphate → Phosphate + L-Inositol  (cytosol)
   Genes: AZC_RS02530
2. 1D-myo-Inositol 4-phosphate phosphohydrolase (rxn00882_c0), EC 3.1.3.25
   H2O + Inositol 4-phosphate → Phosphate + L-Inositol  (cytosol)
   Genes: AZC_RS02530

Purine and Pyrimidine Biosynthesis
1. dihydroorotic acid (menaquinone-8) (rxn08336_c0), EC 1.3.3.1
   S-Dihydroorotate + Menaquinone 8 → Orotate + Menaquinol 8  (cytosol)
   Genes: AZC_RS23770

Methane metabolism
1. D-Fructose-1,6-bisphosphate 1-phosphohydrolase (rxn00549_c0), EC 3.1.3.11
   H2O + D-fructose-1,6-bisphosphate → Phosphate + D-fructose-6-phosphate  (cytosol)
   Genes: AZC_RS09585 or AZC_RS09390
2. D-fructose-1,6-bisphosphate D-glyceraldehyde-3-phosphate-lyase (glycerone-phosphate-forming) (rxn00786_c0), EC 4.1.2.13
   D-fructose-1,6-bisphosphate ⇌ Glycerone-phosphate + Glyceraldehyde3-phosphate  (cytosol)
   Genes: AZC_RS02545

Cyanoamino acid metabolism
1. (5-Glutamyl)-peptide:amino-acid 5-glutamyltransferase (rxn02791_c0), EC 2.3.2.2
   L-Glutamate + L-3-Cyanoalanine ⇌ H2O + gamma-Glutamyl-beta-cyanoalanine  (cytosol)
   Genes: AZC_RS14330 and AZC_RS20765 and AZC_RS03935 and AZC_RS09710

Vitamin B12 metabolism
1. Precorrin 3A + Oxygen <=> Precorrin 3B (rxn11545_c0)
   0.5 O2 + H+ + Precorrin 3A ⇌ Precorrin 3B  (cytosol)
   Genes: AZC_RS20200

glycerol degradation I
1. glycerol transport in/out via diffusion reversible (rxn05581_c0)
   Glycerol [cytosol] ⇌ Glycerol [extracellular space]
   Genes: AZC_RS14025

catechol degradation to beta-ketoadipate
1. 2,5-Dihydro-5-oxofuran-2-acetate lyase (decyclizing) (rxn02782_c0), EC 5.5.1.1
   Muconolactone ⇌ H+ + cis,cis-Muconate  (cytosol)
   Genes: AZC_RS11455 and AZC_RS04180
2. 5-oxo-2,5-dihydrofuran-2-acetate delta3-delat2-isomerase (rxn02971_c0), EC 5.3.3.4
   Muconolactone ⇌ 3-oxoadipate-enol-lactone  (cytosol)
   Genes: AZC_RS12105

superpathway of phospholipid biosynthesis I (bacteria)
1. acyl-CoA:sn-glycerol-3-phosphate 1-O-acyltransferase (rxn10204_c0), EC 2.3.1.15
   Glycerol-3-phosphate + strcoa → CoA + 1-octadecanoyl-sn-glycerol 3-phosphate  (cytosol)
   Genes: AZC_RS11880 and AZC_RS14735

Carbon fixation in photosynthetic organisms
1. Sedoheptulose 1,7-bisphosphate D-glyceraldehyde-3-phosphate-lyase (rxn01334_c0), EC 4.1.2.-, 4.1.2.13
   Sedoheptulose 1,7-bisphosphate ⇌ Glycerone-phosphate + D-Erythrose4-phosphate  (cytosol)
   Genes: AZC_RS02545
2. D-Fructose 6-phosphate:D-glyceraldehyde-3-phosphate glycolaldehyde transferase (rxn00785_c0), EC 2.2.1.1
   D-fructose-6-phosphate + Glyceraldehyde3-phosphate ⇌ D-Xylulose5-phosphate + D-Erythrose4-phosphate  (cytosol)
   Genes: AZC_RS02560

Peptidoglycan Metabolism
1. Undecaprenyl-diphospho-N-acetylmuramoyl-(N-acetylglucosamine)- (rxn03406_c0), EC 6.3.1.2
   ATP + NH3 + Undecaprenyl-diphospho-N-acetylmuramoyl-(N-acetylglucosamine)-L-alanyl-D-glutamyl-L-lysyl-D-alanyl-D-alanine → ADP + Phosphate + H+ + Undecaprenyl-diphospho-N-acetylmuramoyl-(N-acetylglucosamine)-L-alanyl-D-glutaminyl-L-lysyl-D-alanyl-D-alanine  (cytosol)
   Genes: AZC_RS07715 and AZC_RS08300

Aminobenzoate degradation
1. Acylamide aminohydrolase (rxn03869_c0), EC 3.5.1.4
   H2O + Benzamide → NH3 + Benzoate  (cytosol)
   Genes: AZC_RS22045 and AZC_RS19925
2. 4-Nitrophenyl phosphate phosphohydrolase (rxn02166_c0), EC 3.1.3.1, 3.1.3.2, 3.1.3.41
   H2O + 4-Nitrophenyl phosphate → Phosphate + PNP  (cytosol)
   Genes: AZC_RS15420

superoxide radicals degradation
1. Superoxide:superoxide oxidoreductase (rxn00206_c0), EC 1.15.1.1
   2 H+ + 2 O2- → O2 + H2O2  (cytosol)
   Genes: AZC_RS05850 and AZC_RS15755

superpathway of chorismate metabolism
1. GTP 7,8-8,9-dihydrolase (rxn00299_c0), EC 3.5.4.16
   H2O + GTP → Formate + H+ + 7,8-Dihydroneopterin 3'-triphosphate  (cytosol)
   Genes: AZC_RS04830
2. 1,4-dihydroxy-2-naphthoate octaprenyltransferase (rxn08333_c0), EC 2.5.1.74
   1-4-Dihydroxy-2-naphthoate + Farnesylfarnesylgeraniol → CO2 + PPi + 2-Demethylmenaquinol 8  (cytosol)

TCA cycle VII (acetate-producers)
1. FAD-dependent malate dehydrogenase (rxn08900_c0), EC 1.1.5.4, 1.1.99.16
   L-Malate + Ubiquinone-8 → Oxaloacetate + Ubiquinol-8  (cytosol)
   Genes: AZC_RS09845

Dioxin degradation
1. salicylate,NADH:oxygen oxidoreductase (1-hydroxylating, decarboxylating) (rxn00589_c0), EC 1.14.13.1
   NADH + O2 + 2 H+ + SALC → H2O + NAD + CO2 + Catechol  (cytosol)
   Genes: AZC_RS18220 and AZC_RS10965

Oxidoreduction of electron transfer metabolites
1. NADH dehydrogenase (ubiquinone-8 & 3.5 protons) (rxn10122_c0), EC 1.6.5.3
   NADH [cytosol] + 4.5 H+ [cytosol] + Ubiquinone-8 [cytosol] ⇌ NAD [cytosol] + 3.5 H+ [extracellular space] + Ubiquinol-8 [cytosol]
   Genes: AZC_RS08655 and AZC_RS08725 and AZC_RS08665 and AZC_RS08675 and AZC_RS08660 and AZC_RS08695 and AZC_RS08705 and AZC_RS08650 and AZC_RS00600 and AZC_RS08680 and AZC_RS08710 and AZC_RS08720 and AZC_RS08715 and AZC_RS08690 and AZC_RS08700

rubber biosynthesis
1. Farnesyl diphosphate:Isopentenyl diphosphate farnesyl cistransferase (rxn03843_c0), EC 2.5.1.-
   Isopentenyldiphosphate + Farnesyldiphosphate → PPi + H+ + trans,trans,cis-Geranylgeranyl diphosphate  (cytosol)
   Genes: AZC_RS08805

Alanine and Aspartate Metabolism
1. D-Amino acid dehydrogenase (rxn08291_c0), EC 1.4.99.1
   H2O + FAD + H+ + D-Alanine ⇌ NH3 + Pyruvate + FADH2  (cytosol)
   Genes: AZC_RS15255 and AZC_RS04185 and AZC_RS10700 and AZC_RS10485

Lipids
1. acyl-CoA dehydrogenase (hexadecanoyl-CoA) (rxn05732_c0)
   NADH + H+ + (2E)-Hexadecenoyl-CoA → NAD + Palmitoyl-CoA  (cytosol)
   Genes: AZC_RS11765

ATP biosynthesis
1. F(1)-ATPase (rxn10042_c0), EC 3.6.3.14, 7.1.2.2
   ADP [cytosol] + Phosphate [cytosol] + 4 H+ [extracellular space] ⇌ H2O [cytosol] + ATP [cytosol] + 3 H+ [cytosol]
   Genes: AZC_RS21170 and AZC_RS21165 and AZC_RS21860 and AZC_RS21160 and AZC_RS21155 and AZC_RS21150

adenosylcobalamin biosynthesis II (aerobic)
1. S-adenosyl-L-methionine:uroporphyrinogen-III C-methyltransferase (rxn05005_c0), EC 2.1.1.107
   S-Adenosyl-L-methionine + UroporphyrinogenIII ⇌ S-Adenosyl-homocysteine + H+ + Precorrin 1  (cytosol)
   Genes: AZC_RS01190
2. S-adenosyl-L-methionine:precorrin-1 C-methyltransferase (rxn05006_c0), EC 2.1.1.107
   S-Adenosyl-L-methionine + Precorrin 1 ⇌ S-Adenosyl-homocysteine + Precorrin 2  (cytosol)
   Genes: AZC_RS01190

Butanoate metabolism
1. Acetoacetate:CoA ligase (AMP-forming) (rxn00988_c0), EC 6.2.1.16
   ATP + CoA + Acetoacetate → PPi + AMP + H+ + Acetoacetyl-CoA  (cytosol)
   Genes: AZC_RS11610 or (AZC_RS23505 and AZC_RS14865 and AZC_RS10680 and AZC_RS16990 and AZC_RS23250 and AZC_RS17330 and AZC_RS15340 and AZC_RS02940)

aerobic respiration I (cytochrome c)
1. dihydronicotinamide adenine dinucleotide-coenzyme Q reductase (rxn08975_c0), EC 1.6.5.2, 1.6.5.3, 1.6.5.9
   NADH + H+ + Ubiquinone-8 → NAD + Ubiquinol-8  (cytosol)
   Genes: AZC_RS04105 or AZC_RS06725
2. fumarate reductase complex (i.e. FRD, involved in anaerobic respiration, repressed in aerobic respiration) (rxn09272_c0), EC 1.3.5.1, 1.3.99.1
   Succinate + Ubiquinone-8 ⇌ Fumarate + Ubiquinol-8  (cytosol)
   Genes: AZC_RS19295 or (AZC_RS19285 and AZC_RS19290 and AZC_RS10895) or (AZC_RS19300 and AZC_RS19295)

acetoin degradation
1. acetyl-CoA:acetoin O-acetyltransferase (rxn09953_c0), EC 2.3.1.190
   NAD + CoA + ACTN ⇌ NADH + Acetyl-CoA + H+ + Acetaldehyde  (cytosol)
   Genes: AZC_RS09885 and AZC_RS09895 and AZC_RS09890

Selenocompound metabolism
1. ATP:selenide, water phosphotransferase (rxn02569_c0), EC 2.7.9.3
   H2O + ATP + Selenide ⇌ Phosphate + AMP + 2 H+ + Selenophosphate  (cytosol)
   Genes: AZC_RS05985

pyruvate fermentation to hexanol (engineered)
1. trans-2-hexenoyl-CoA  reductase (NAD+) (rxn10010_c0), EC 1.3.1.44
   NADH + H+ + (2E)-Hexenoyl-CoA → NAD + Hexanoyl-CoA  (cytosol)
   Genes: AZC_RS11765

pyruvate to cytochrome bo oxidase electron transfer
1. pyruvic (cytochrome b1) dehydrogenase (rxn09167_c0), EC 1.2.2.2, 1.2.5.1
   H2O + Pyruvate + Ubiquinone-8 → CO2 + Acetate + Ubiquinol-8  (cytosol)
   Genes: AZC_RS06975 and AZC_RS03690

long-chain fatty acid activation
1. acyl-coenzyme A ligase (rxn09449_c0), EC 6.2.1.3
   ATP + CoA + ocdca → PPi + AMP + H+ + strcoa  (cytosol)
   Genes: AZC_RS23505 and AZC_RS14865 and AZC_RS10680 and AZC_RS16990 and AZC_RS23250 and AZC_RS17330 and AZC_RS15340 and AZC_RS02940
2. acyl-coenzyme A ligase (rxn05736_c0), EC 6.2.1.3
   ATP + CoA + Myristic acid → PPi + AMP + H+ + Myristoyl-CoA  (cytosol)
   Genes: AZC_RS23505 and AZC_RS14865 and AZC_RS10680 and AZC_RS16990 and AZC_RS23250 and AZC_RS17330 and AZC_RS15340 and AZC_RS02940

L-valine degradation I
1. isobutyryl-CoA dehydrogenase (rxn01924_c0), EC 1.3.8.-
   FADH2 + Methacrylyl-CoA → FAD + H+ + Isobutyryl-CoA  (cytosol)
   Genes: AZC_RS02925

Valine, leucine, and isoleucine metabolism
1. 3-Hydroxy-2-methylpropanoate:NAD+ oxidoreductase (rxn01480_c0), EC 1.1.1.31
   NAD + 3-Hydroxyisobutyrate ⇌ NADH + H+ + 3-Oxo-2-methylpropanoate  (cytosol)
   Genes: (AZC_RS07275 and AZC_RS02930 and AZC_RS13495 and AZC_RS15015) or (AZC_RS15360 and AZC_RS22975 and AZC_RS14860)
2. 3-isopropylmalate dehydrogenase (rxn13022_c0)
   NAD + 2-Isopropylmalate → NADH + CO2 + 4MOP  (cytosol)

Carbon fixation pathways in prokaryotes
1. Succinate:(acceptor) oxidoreductase (rxn00288_c0), EC 1.3.99.1
   Fumarate + FADH2 → FAD + Succinate + H+  (cytosol)
   Genes: AZC_RS19285 or AZC_RS19290 or (AZC_RS19300 and AZC_RS19295) or AZC_RS10895

superpathway of cytosolic glycolysis (plants), pyruvate dehydrogenase and TCA cycle
1. 2-Oxoglutarate dehydrogenase complex (rxn08094_c0), EC 1.2.1.M9, 1.2.4.2, 1.8.1.4
   NAD + CoA + 2-Oxoglutarate ⇌ NADH + CO2 + Succinyl-CoA  (cytosol)
   Genes: (AZC_RS09085 and AZC_RS20580) or AZC_RS20560 or (AZC_RS24435 and AZC_RS20570)

Channel-type facilitator
1. potassium transport out via proton antiport (rxn05596_c0), EC 2.A.37.-.-
   H+ [extracellular space] + K+ [cytosol] ⇌ H+ [cytosol] + K+ [extracellular space]
   Genes: (AZC_RS20645 and AZC_RS15895) or AZC_RS15900

Styrene degradation
1. AMID5 (rxn03839_c0), EC 3.5.1.4
   H2O + Acrylamide → NH3 + Acrylate  (cytosol)
   Genes: AZC_RS22045 and AZC_RS19925

Biotin metabolism
1. Biotin sulfoxide reductase (rxn08179_c0)
   NADPH + H+ + d-biotin d-sulfoxide ⇌ H2O + NADP + BIOT  (cytosol)
   Genes: AZC_RS13700 and AZC_RS09720

trehalose biosynthesis I
1. UDPglucose:D-glucose-6-phosphate 1-alpha-D-glucosyltransferase (rxn00605_c0), EC 2.4.1.15
   UDP-glucose + D-glucose-6-phosphate ⇌ UDP + Trehalose 6-phosphate  (cytosol)
   Genes: AZC_RS02450

Nucleotide Metabolism
1. adenylate kinase (Inorganic triphosphate) (rxn10052_c0)
   AMP + Triphosphate ⇌ ADP + PPi  (cytosol)
   Genes: AZC_RS13100

arsenic detoxification (mammals)
1. arsenite transporter via uniport (rxn05507_c0)
   Arsenite [cytosol] ⇌ Arsenite [extracellular space]
   Genes: AZC_RS06545

superpathway of histidine, purine, and pyrimidine biosynthesis
1. (S)-dihydroorotate:quinone oxidoreductase (rxn08335_c0), EC 1.3.3.1, 1.3.5.2
   S-Dihydroorotate + Ubiquinone-8 → Orotate + Ubiquinol-8  (cytosol)
   Genes: AZC_RS23770

Transport, Outer Membrane Porin
1. Potassium uptake (rxn05206_c0), EC 1.A.1.-.-
   K+ [extracellular space] ⇌ K+ [cytosol]
   Genes: AZC_RS12380 and AZC_RS02800

Tryptophan metabolism
1. Indole-3-acetamide amidohydrolase (rxn02222_c0), EC 3.5.1.4
   H2O + Indole-3-acetamide → NH3 + Indoleacetate  (cytosol)
   Genes: AZC_RS22045 and AZC_RS19925

Respiration
1. Ferredoxin:NADP+ oxidoreductase (rxn05937_c0), EC 1.18.1.2
   NADP + H+ + Reducedferredoxin ⇌ NADPH + Oxidizedferredoxin  (cytosol)
   Genes: AZC_RS09480 and AZC_RS14490

Alternate Carbon
1. S-adenosyl-L-methionine:(E)-prop-1-ene-1,2,3-tricarboxylate 2'-O-methyltransferase (rxn04016_c0), EC 2.1.1.144
   S-Adenosyl-L-methionine + trans-Aconitate ⇌ S-Adenosyl-homocysteine + (E)-3-(Methoxycarbonyl)pent-2-enedioate  (cytosol)
   Genes: AZC_RS19510

pentose phosphate pathway (oxidative branch) I
1. D-glucose-6-phosphate:NADP+ 1-oxidoreductase (rxn00604_c0), EC 1.1.1.363, 1.1.1.49
   NADP + D-glucose-6-phosphate ⇌ NADPH + H+ + 6-phospho-D-glucono-1-5-lactone  (cytosol)
   Genes: AZC_RS18700

Fatty acid activation
1. fatty-acid--CoA ligase (octadecenoate) (rxn09448_c0)
   ATP + CoA + octadecenoate → PPi + AMP + Octadecenoyl-CoA  (cytosol)
   Genes: AZC_RS23505 and AZC_RS14865 and AZC_RS10680 and AZC_RS16990 and AZC_RS23250 and AZC_RS17330 and AZC_RS15340 and AZC_RS02940

Teichoic acid biosynthesis
1. trans-hexaprenyltranstransferase (rxn03891_c0), EC 2.5.1.-, 2.5.1.30
   Isopentenyldiphosphate + all-trans-Hexaprenyl diphosphate → PPi + H+ + all-trans-Heptaprenyl diphosphate  (cytosol)

L-lysine biosynthesis I
1. L-Aspartate-4-semialdehyde hydro-lyase (adding pyruvate and cyclizing) (rxn01644_c0), EC 4.2.1.52
   Pyruvate + L-Aspartate4-semialdehyde → 2 H2O + H+ + Dihydrodipicolinate  (cytosol)

Threonine and Lysine Metabolism
1. diaminopimelate dehydrogenase (rxn10484_c0)
   NADPH + NH3 + 2 H+ + tetrahydrodipicolinate → NADP + meso-2,6-Diaminopimelate  (cytosol)

Toluene degradation
1. 4-Hydroxybenzaldehyde:NADP+ oxidoreductase (rxn00958_c0), EC 1.2.1.7
   H2O + NADP + p-Hydroxybenzaldehyde → NADPH + 2 H+ + 4-Hydroxybenzoate  (cytosol)

1,3-propanediol biosynthesis (engineered)
1. D-glucose transport in via proton symport (rxn05573_c0)
   D-Glucose [extracellular space] + H+ [extracellular space] → D-Glucose [cytosol] + H+ [cytosol]

Fatty acid synthesis
1. b-ketoacyl synthetase (n-C18:1) (rxn10030_c0)
   15 NADPH + Acetyl-CoA + 22 H+ + 8 Malonyl-CoA → 7 H2O + 15 NADP + 9 CoA + 8 CO2 + octadecenoate  (cytosol)